Lu2021_Ylipolytica_MODEL2109130007 (rpazuki/Organisms-Of-Interest): genome-scale metabolic model of an organism or community that the file does not name
File Lu2021_Ylipolytica_MODEL2109130007.xml in the GitHub repository rpazuki/Organisms-Of-Interest.
This is genome-scale metabolic model of Yarrowia lipolytica as the representative yeast species for the clade Dipodascaceae_Trichomonascaceae. This model was generated through homology search using a fungal pan-GEM largely based on Yeast8 for Saccharomyces cerevisiae, in addition to manual curation. This model has been produced by the Yeast-Species-GEMs project from Sysbio (www.sysbio.se). This is model version 1.0.0 accompanying the publication (DOI: 10.15252/msb.202110427), currently hosted on BioModels Database and identified by MODEL2109130007. Further curations of this model will be tracked in the GitHub repository: https://github.com/SysBioChalmers/Yeast-Species-GEMs Models for species of the same clade includes: Blastobotrys adeninivorans; Starmerella apicola; Wickerhamiella infanticola; Wickerhamiella versatilis; Geotrichum candidum; Nadsonia fulvescens var. elongata; Saprochaete clavata; Starmerella bombicola; Sugiyamaella lignohabitans; Wickerhamiella domercqiae; Yarrowia deformans; Yarrowia keelungensis; Yarrowia lipolytica; Spencermartinsiella europaea; Nadsonia fulvescens var. fulvescens; Wickerhamiella cacticola; Diddensiella caesifluorescens; Dipodascus albidus; Blastobotrys serpentis; Blastobotrys raffinosifermentans; Blastobotrys proliferans; Blastobotrys peoriensis; Blastobotrys nivea; Blastobotrys muscicola; Blastobotrys mokoenaii; Blastobotrys americana; Deakozyma indianensis; Zygoascus ofunaensis; Zygoascus meyerae; Candida incommunis; Candida hispaniensi

The model has 3814 reactions, 2760 metabolites and 1103 genes. Metabolites by compartment: cytoplasm 929, mitochondrion 311, extracellular 263, endoplasmic reticulum membrane 238, lipid particle 145, mitochondrial membrane 145, endoplasmic reticulum 134, peroxisome 124, cell envelope 121, vacuolar membrane 86, nucleus 78, Golgi membrane 71, Golgi 61, vacuole 54.

Subsystems (reactions, genes):
- Reactions with no subsystem: 1780, 391
- Biosynthesis of secondary metabolites: 590, 235
- Glycerophospholipid metabolism: 564, 34
- Glycerolipid metabolism: 327, 18
- Biosynthesis of antibiotics: 274, 171
- Exchange and demand reactions: 247, 0
- Phosphatidylinositol signaling system: 216, 19
- Inositol phosphate metabolism: 200, 19
- Biosynthesis of amino acids: 135, 93
- Steroid biosynthesis: 115, 23
- Carbon metabolism: 100, 79
- Fatty acid metabolism: 94, 17
- Peroxisome: 77, 13
- Sphingolipid metabolism: 76, 9
- Biosynthesis of unsaturated fatty acids: 76, 9
- Purine metabolism: 75, 47
- Fatty acid degradation: 75, 9
- Gluconeogenesis: 68, 39
- Glycolysis: 68, 39
- Pyrimidine metabolism: 56, 26
- 2-Oxocarboxylic acid metabolism: 54, 29
- Valine, leucine and isoleucine degradation: 49, 16
- Pyruvate metabolism: 48, 33
- Cysteine and methionine metabolism: 47, 30
- Glycine, serine and threonine metabolism: 47, 33
- Fatty acid elongation: 38, 6
- Terpenoid backbone biosynthesis: 36, 14
- Aminoacyl-tRNA biosynthesis: 36, 35
- Tyrosine metabolism: 33, 15
- Glyoxylate and dicarboxylate metabolism: 33, 25
- Autophagy - yeast: 33, 10
- Arginine and proline metabolism: 32, 16
- Phenylalanine, tyrosine and tryptophan biosynthesis: 31, 19
- MAPK signaling pathway - yeast: 30, 10
- Citrate cycle (TCA cycle): 30, 26
- Alanine, aspartate and glutamate metabolism: 28, 20
- One carbon pool by folate: 26, 17
- Fatty acid biosynthesis: 26, 8
- Tryptophan metabolism: 25, 18
- Nicotinate and nicotinamide metabolism: 25, 21
- Endocytosis: 24, 2
- Propanoate metabolism: 23, 20
- Valine, leucine and isoleucine biosynthesis: 22, 10
- Pantothenate and CoA biosynthesis: 22, 14
- Arginine biosynthesis: 21, 14
- Amino sugar and nucleotide sugar metabolism: 21, 20
- Pentose phosphate pathway: 20, 18
- Glutathione metabolism: 20, 17
- Histidine metabolism: 19, 10
- Phenylalanine metabolism: 19, 11
- Sulfur metabolism: 18, 35
- beta-Alanine metabolism: 18, 9
- Fructose and mannose metabolism: 18, 15
- Phosphonate and phosphinate metabolism: 18, 3
- Phagosome: 18, 16
- Starch and sucrose metabolism: 17, 22
- Mitophagy - yeast: 16, 1
- AGE-RAGE signaling pathway in diabetic complications: 16, 1
- Lysine biosynthesis: 15, 12
- Lysine degradation: 15, 11
- Porphyrin and chlorophyll metabolism: 14, 13
- Oxidative phosphorylation: 13, 60
- Galactose metabolism: 13, 11
- Folate biosynthesis: 12, 8
- Pentose and glucuronate interconversions: 11, 7
- Ubiquinone and other terpenoid-quinone biosynthesis: 10, 11
- Selenocompound metabolism: 10, 9
- Thiamine metabolism: 10, 7
- ABC transporters: 10, 2
- Riboflavin metabolism: 9, 8
- Butanoate metabolism: 9, 7
- Biotin metabolism: 9, 6
- Vitamin B6 metabolism: 8, 4
- Autophagy - other: 8, 2
- Glycosylphosphatidylinositol (GPI)-anchor biosynthesis: 7, 9
- Meiosis - yeast: 5, 3
- Longevity regulating pathway - multiple species: 5, 7
- Synthesis and degradation of ketone bodies: 4, 2
- Nitrogen metabolism: 4, 4
- C5-Branched dibasic acid metabolism: 3, 3
- Monobactam biosynthesis: 3, 3
- N-Glycan biosynthesis: 3, 3
- RNA degradation: 3, 2
- Taurine and hypotaurine metabolism: 3, 3
- Sesquiterpenoid and triterpenoid biosynthesis: 3, 2
- Atrazine degradation: 2, 1
- Various types of N-glycan biosynthesis: 2, 5
- Other types of O-glycan biosynthesis: 2, 7
- Carbapenem biosynthesis: 2, 2
- Mannose type O-glycan biosynthesis: 1, 3
- Sulfur relay system: 1, 2

Biomass reaction biomass pseudoreaction: 55.3 ATP + 55.3 H2O + lipid + protein + carbohydrate + RNA + DNA + cofactor + ion => 55.3 ADP + biomass + 55.3 H+ + 55.3 phosphate